One subsystem of Opt83333_1.gapfilled (migp11/consistency-analysis), a genome-scale metabolic model of an organism or community that the file does not name: 7 reactions and 11 genes.

1. alpha-D-Glucose 6-phosphate ketol-isomerase, EC 5.1.3.15, 5.3.1.9
   D-glucose-6-phosphate <-> beta-D-Glucose 6-phosphate  (cytosol)
   Genes: peg.3934

2. D-Glyceraldehyde-3-phosphate:NAD+ oxidoreductase(phosphorylating), EC 1.2.1.12, 1.2.1.59
   NAD + Phosphate + Glyceraldehyde3-phosphate <-> 1,3-Bisphospho-D-glycerate + NADH  (cytosol)
   Genes: peg.1762

3. ATP:3-phospho-D-glycerate 1-phosphotransferase, EC 2.7.2.3
   H+ + ATP + DL-Glycerate 3-phosphate <-> ADP + 1,3-Bisphospho-D-glycerate  (cytosol)
   Genes: peg.2877

4. D-Fructose-1,6-bisphosphate 1-phosphohydrolase, EC 3.1.3.11
   D-fructose-1,6-bisphosphate + H2O -> D-fructose-6-phosphate + H+ + Phosphate  (cytosol)
   Genes: (peg.2881) or (peg.3844) or (peg.4142)

5. 2-Phospho-D-glycerate hydro-lyase, EC 4.2.1.11
   2-Phospho-D-glycerate <-> H2O + Phosphoenolpyruvate  (cytosol)
   Genes: peg.2735

6. ATP:Sedoheptulose 7-phosphate 1-phosphotransferase, EC 2.7.1.11
   Sedoheptulose7-phosphate + ATP <-> ADP + Sedoheptulose 1,7-bisphosphate  (cytosol)
   Genes: peg.3835

7. 2-Phospho-D-glycerate 2,3-phosphomutase, EC 5.4.2.1, 5.4.2.11, 5.4.2.12
   2-Phospho-D-glycerate <-> DL-Glycerate 3-phosphate  (cytosol)
   Genes: (peg.3548) or (peg.4303) or (peg.741)

Subsystem: Glycolysis and Gluconeogenesis